Benzoate degradation in Arthrobacter luteolus
Subsystem of 98672.5 (emmamglass/ProbioticsAndWomensHealth), a genome-scale metabolic model of Arthrobacter luteolus. It holds 16 reactions and 29 genes.
The model file names no subsystems; reactions are grouped by the subsystem or pathway that their identifiers have in BiGG, VMH, KEGG or MetaCyc, so a group may be only a fragment of its pathway.
The model names genes by KEGG entries, such as acry:AC20117_04815. These are probably homologs, not this organism's own genes.

1. Catechol:oxygen 2,3-oxidoreductase(decyclizing), EC 1.13.11.2
   Catechol + O2 → 2-Hydroxymuconic semialdehyde + H+  (cytosol)
   Genes: acry:AC20117_04815 or aau:AAur_2454

2. 2,3-dihydroxybenzenesulfonate 2,3-dioxygenase, EC 1.13.11.2
   3-Sulfocatechol + H2O + O2 → Sulfite + 2-Hydroxymuconate + 2 H+  (cytosol)
   Genes: acry:AC20117_04815 or aau:AAur_2454

3. 3-hydroxypimeloyl-CoA:NAD+ oxidoreductase, EC 1.1.1.259
   3-Hydroxypimelyl-CoA + NAD ⇌ 3-Ketopimelyl-CoA + NADH + H+  (cytosol)
   Genes: wch:wcw_1274

4. dicarboxylate 3oxoacyl-coa thiolase (c7:0), EC 2.3.1.-
   CoA + 3-Ketopimelyl-CoA ⇌ Acetyl-CoA + Glutaryl-CoA  (cytosol)
   Genes: art:Arth_1655 or cef:CE0673 or acry:AC20117_01625

5. 2-Hydroxy-4-oxobutane-1,2,4-tricarboxylate 2,3-hydro-lyase, EC 4.2.1.83
   4-Carboxy-4-hydroxy-2-oxoadipate ⇌ 4-Oxalomesaconate + H2O  (cytosol)
   Genes: noa:BKM31_31865 or scw:TU94_29770

6. (S)-3-Hydroxybutanoyl-CoA:NADP+ oxidoreductase, EC 1.1.1.157
   NADPH + H+ + Acetoacetyl-CoA ⇌ NADP + (S)-3-Hydroxybutyryl-CoA  (cytosol)
   Genes: acry:AC20117_02415

7. 2-Carboxy-2,5-dihydro-5-oxofuran-2-acetate lyase (decyclizing), EC 5.5.1.2
   4-Carboxymuconolactone → H+ + 3-Carboxy-cis,cis-muconate  (cytosol)
   Genes: acry:AC20117_01640

8. 4-Hydroxy-4-Methyl-2-Oxoglutarate Pyruvate-Lyase (Pyruvate-Forming), EC 4.1.3.17
   Parapyruvate ⇌ 2 Pyruvate  (cytosol)
   Genes: miu:ABE85_00270

9. 4-Carboxy-4-Hydroxy-2-Oxoadipate Oxaloacetate-Lyase (Pyruvate-Forming), EC 4.1.3.17
   4-Carboxy-4-hydroxy-2-oxoadipate ⇌ Pyruvate + Oxaloacetate  (cytosol)
   Genes: miu:ABE85_00270

10. 4-Carboxymuconolactone carboxy-lyase, EC 4.1.1.44
   H+ + 4-Carboxymuconolactone → CO2 + 3-oxoadipate-enol-lactone  (cytosol)
   Genes: arr:ARUE_c41830 or geb:GM18_2389 or mph:MLP_32580

11. 4-Carboxymethylbut-3-en-4-olide enol-lactonohydrolase, EC 3.1.1.24
   3-oxoadipate-enol-lactone + H2O ⇌ 3-Oxoadipate + H+  (cytosol)
   Genes: amyc:CU254_06670 or bsym:CIT39_11415 or bts:Btus_0324 or acry:AC20117_01635 or fib:A6C57_02335 or pbf:CFX0092_A0134 or mxa:MXAN_7315

12. Succinyl-CoA:3-oxoadipate CoA-transferase, EC 2.8.3.6
   Succinyl-CoA + 3-Oxoadipate ⇌ Succinate + 3-Oxoadipyl-CoA  (cytosol)
   Genes: acry:AC20117_01620 or acry:AC20117_01615

13. rxn03864, EC 1.1.1.-
   2-Hydroxycyclohexane-1-carboxyl-CoA + NAD → 2-Oxocyclohexane-1-carbonyl-CoA + NADH + H+  (cytosol)
   Genes: nov:TQ38_024380

14. 4-Hydroxybenzoate,Nadph:Oxygen Oxidoreductase (3-Hydroxylating), EC 1.14.13.2, 1.14.13.33
   NADPH + O2 + H+ + 4-Hydroxybenzoate → H2O + NADP + Protocatechuate  (cytosol)
   Genes: nml:Namu_3851

15. Protocatechuate:oxygen 3,4-oxidoreductase (decyclizing), EC 1.13.11.3
   Protocatechuate + O2 → 3-Carboxy-cis,cis-muconate + 2 H+  (cytosol)
   Genes: rag:B739_1836 or psul:AU252_10745 or acry:AC20117_01650

16. rxn03896, EC 6.2.1.-
   Hexahydrobenzoic acid + ATP + CoA → Cyclohexane-1-carboxyl-CoA + PPi + AMP + H+  (cytosol)
   Genes: mik:FOE78_00285

Genes: acry:AC20117_04815, aau:AAur_2454, amyc:CU254_06670, bsym:CIT39_11415, bts:Btus_0324, acry:AC20117_01635, fib:A6C57_02335, pbf:CFX0092_A0134, mxa:MXAN_7315, wch:wcw_1274, acry:AC20117_01620, acry:AC20117_01615, noa:BKM31_31865, scw:TU94_29770, rag:B739_1836, psul:AU252_10745, acry:AC20117_01650, art:Arth_1655, cef:CE0673, acry:AC20117_01625, acry:AC20117_02415, acry:AC20117_01640, miu:ABE85_00270, arr:ARUE_c41830, geb:GM18_2389, mph:MLP_32580, nov:TQ38_024380, nml:Namu_3851, mik:FOE78_00285